Cofactor and Prosthetic Group Metabolism in an organism or community that the file does not name
Subsystem of NP_bin_50_pep (JianfengLiu1/Biohydrogen_GEMs_iMeta), a genome-scale metabolic model of an organism or community that the file does not name. It holds 6 reactions and 3 genes.
The model file names no subsystems; reactions are grouped by the subsystem or pathway that their identifiers have in BiGG, VMH, KEGG or MetaCyc, so a group may be only a fragment of its pathway.

1. Lipoate-ATP adenylate transferase
   ATP + H+ + Lipoate → Lipoyl-AMP + Diphosphate  (cytosol)
   Genes: NP_bin_50_GM000117

2. Nucleotide phosphatase
   Nicotinate D-ribonucleoside + Phosphate ⇌ Nicotinate + Alpha-D-Ribose 1-phosphate + H+  (cytosol)

3. Thiamine diphosphokinase
   ATP + Thiamin → AMP + Thiamine diphosphate + H+  (cytosol)

4. Glycine-cleavage complex
   GcvH N6-(lipoyl)lysine + Glycine + H+ → CO2 + S-Aminomethyldihydrolipoylprotein (gcvH)  (cytosol)
   Genes: NP_bin_50_GM000974 and NP_bin_50_GM000975

5. Glycine cleavage complex
   S-Aminomethyldihydrolipoylprotein (gcvH) + 5,6,7,8-Tetrahydrofolate → Dihydrolipolprotein (gcvH) + 5,10-Methylenetetrahydrofolate + Ammonium  (cytosol)
   Genes: NP_bin_50_GM000975

6. Glycine-cleavage complex
   Dihydrolipolprotein (gcvH) + NAD+ ⇌ GcvH N6-(lipoyl)lysine + H+ + NADH  (cytosol)
   Genes: NP_bin_50_GM000975

Genes: NP_bin_50_GM000974, NP_bin_50_GM000975, NP_bin_50_GM000117